EMBL GEMs Wolbachia endosymbiont of Drosophila melanogaster wMel: Glycolysis / Gluconeogenesis
Organism: Wolbachia endosymbiont of Drosophila melanogaster wMel
9 reactions and 9 genes.
The model file names no subsystems; reactions are grouped by the subsystem or pathway that their identifiers have in BiGG, VMH, KEGG or MetaCyc, so a group may be only a fragment of its pathway.

reaction | equation | compartment | EC | gene rule | PMID
Enolase | D-Glycerate 2-phosphate ⇌ H2O + Phosphoenolpyruvate | cytosol | 4.2.1.11 | eno [WP_010962634_1] | -
Pyruvate kinase | ADP + H+ + Phosphoenolpyruvate → ATP + Pyruvate | cytosol | 2.7.1.40 | fabF [WP_010963089_1] | -
Fructose-bisphosphate aldolase | D-Fructose 1,6-bisphosphate ⇌ Dihydroxyacetone phosphate + Glyceraldehyde 3-phosphate | cytosol | 4.1.2.13 | QL052_RS06120 [WP_038228077_1] | -
Triose-phosphate isomerase | Dihydroxyacetone phosphate ⇌ Glyceraldehyde 3-phosphate | cytosol | 5.3.1.1 | QL052_RS00440 [WP_010962359_1] or QL052_RS05770 [WP_010963073_1] | -
Glyceraldehyde-3-phosphate dehydrogenase | Glyceraldehyde 3-phosphate + Nicotinamide adenine dinucleotide + Phosphate ⇌ 3-Phospho-D-glyceroyl phosphate + H+ + Nicotinamide adenine dinucleotide - reduced | cytosol | 1.2.1.59 | QL052_RS01895 [WP_010962604_1] | -
Glyceraldehyde-3-phosphate dehydrogenase (NAD(P)+) (phosphorylating) | 3-Phospho-D-glyceroyl phosphate + H+ + Nicotinamide adenine dinucleotide phosphate - reduced → Glyceraldehyde 3-phosphate + Nicotinamide adenine dinucleotide phosphate + Phosphate | cytosol | 1.2.1.59 | QL052_RS01895 [WP_010962604_1] | -
Phosphoglycerate kinase | 3-Phospho-D-glycerate + ATP ⇌ 3-Phospho-D-glyceroyl phosphate + ADP | cytosol | 2.7.2.3 | QL052_RS05770 [WP_010963073_1] | -
Fructose-bisphosphatase | D-Fructose 1,6-bisphosphate + H2O → D-Fructose 6-phosphate + Phosphate | cytosol | 3.1.3.11 | QL052_RS06330 [WP_010963154_1] or glpX [WP_022626327_1] | -
Phosphoglycerate mutase | D-Glycerate 2-phosphate ⇌ 3-Phospho-D-glycerate | cytosol | 5.4.2.12 | gpmI [WP_010082408_1] | -